Cardiolipin Biosynthesis CL(16:0/18:1(11Z)/16:0/18:2(9Z,12Z)) (SMP0068599, PW069612)

Organism: Mus musculus
Category: Metabolic

Description:
Cardiolipin (CL) is an important component of the inner mitochondrial membrane where it constitutes about 20% of the total lipid composition. It is essential for the optimal function of numerous enzymes that are involved in mitochondrial energy metabolism (Wikipedia). Cardiolipin biosynthesis occurs mainly in the mitochondria, but there also exists an alternative synthesis route for CDP-diacylglycerol that takes place in the endoplasmic reticulum. This second route may supplement this pathway. All membrane-localized enzymes are coloured dark green in the image. First, dihydroxyacetone phosphate (or glycerone phosphate) from glycolysis is used by the cytosolic enzyme glycerol-3-phosphate dehydrogenase [NAD(+)] to synthesize sn-glycerol 3-phosphate. Second, the mitochondrial outer membrane enzyme glycerol-3-phosphate acyltransferase esterifies an acyl-group to the sn-1 position of sn-glycerol 3-phosphate to form 1-acyl-sn-glycerol 3-phosphate (lysophosphatidic acid or LPA). Third, the enzyme 1-acyl-sn-glycerol-3-phosphate acyltransferase converts LPA into phosphatidic acid (PA or 1,2-diacyl-sn-glycerol 3-phosphate) by esterifying an acyl-group to the sn-2 position of the glycerol backbone. PA is then transferred to the inner mitochondrial membrane to continue cardiolipin synthesis. Fourth, magnesium-dependent phosphatidate cytidylyltransferase catalyzes the conversion of PA into CDP-diacylglycerol. Fifth, CDP-diacylglycerol--glycerol-3-phosphate 3-phosphatidyltransferase synthesizes phosphatidylglycerophosphate (PGP). Sixth, phosphatidylglycerophosphatase and protein-tyrosine phosphatase dephosphorylates PGP to form phosphatidylglycerol (PG). Last, cardiolipin synthase catalyzes the synthesis of cardiolipin by transferring a phosphatidyl group from a second CDP-diacylglycerol to PG. It requires a divalent metal cation cofactor.

Proteins:
Glycerol-3-phosphate acyltransferase 1, mitochondrial (Gpam, Q61586); Phosphatidylglycerophosphatase and protein-tyrosine phosphatase 1 (Ptpmt1, Q66GT5); CDP-diacylglycerol--glycerol-3-phosphate 3-phosphatidyltransferase, mitochondrial (Pgs1, Q8BHF7); Phosphatidate cytidylyltransferase 2 (Cds2, Q99L43); 1-acyl-sn-glycerol-3-phosphate acyltransferase epsilon (Agpat5, Q9D1E8); Cardiolipin synthase (CMP-forming) (Crls1, Q80ZM8); Glycerol-3-phosphate dehydrogenase [NAD(+)], cytoplasmic (Gpd1, P13707)

Metabolites:
CDP-DG(16:0/18:1(11Z)); CDP-DG(16:0/18:2(9Z,12Z)); CL(16:0/18:1(11Z)/16:0/18:2(9Z,12Z)); Coenzyme A; Cytidine monophosphate; Cytidine triphosphate; Dihydroxyacetone phosphate; Glycerol 3-phosphate; Hydrogen Ion; LPA(16:0/0:0); NAD; NADH; PA(16:0/18:1(11Z)); PG(16:0/18:1(11Z)); PGP(16:0/18:1(11Z)); Palmityl-CoA; Phosphate; Pyrophosphate; Water; cis-Vaccenoyl-CoA

Reactions and transport:
1. NADH + Dihydroxyacetone phosphate + Hydrogen Ion => NAD + Glycerol 3-phosphate; catalyst: Glycerol-3-phosphate dehydrogenase [NAD(+)], cytoplasmic (Gpd1)
2. Palmityl-CoA + Glycerol 3-phosphate => Coenzyme A + LPA(16:0/0:0); catalyst: Glycerol-3-phosphate acyltransferase 1, mitochondrial (Gpam)
3. LPA(16:0/0:0) + cis-Vaccenoyl-CoA => Coenzyme A + PA(16:0/18:1(11Z)); catalyst: 1-acyl-sn-glycerol-3-phosphate acyltransferase epsilon (Agpat5)
4. Transport: PA(16:0/18:1(11Z)) [Mitochondrial Outer Membrane] => PA(16:0/18:1(11Z)) [Mitochondrial Inner Membrane]
5. Cytidine triphosphate + PA(16:0/18:1(11Z)) => CDP-DG(16:0/18:1(11Z)) + Pyrophosphate; catalyst: Phosphatidate cytidylyltransferase 2 (Cds2); EC 2.7.7.41
6. CDP-DG(16:0/18:1(11Z)) + Glycerol 3-phosphate => Cytidine monophosphate + PGP(16:0/18:1(11Z)); catalyst: CDP-diacylglycerol--glycerol-3-phosphate 3-phosphatidyltransferase, mitochondrial (Pgs1); EC 2.7.8.5
7. Water + PGP(16:0/18:1(11Z)) => PG(16:0/18:1(11Z)) + Phosphate; catalyst: Phosphatidylglycerophosphatase and protein-tyrosine phosphatase 1 (Ptpmt1)
8. CDP-DG(16:0/18:2(9Z,12Z)) + PG(16:0/18:1(11Z)) => Cytidine monophosphate + CL(16:0/18:1(11Z)/16:0/18:2(9Z,12Z)); catalyst: Cardiolipin synthase (CMP-forming) (Crls1)

Linked pathways:
Glycolysis via Dihydroxyacetone phosphate